AGORA2 Escherichia coli KTE97: Methane metabolism
Organism: Escherichia coli KTE97
5 reactions and 6 genes.

reaction | equation | compartment | EC | gene rule | PMID
6-phospho-3-hexuloisomerase | D-arabino-6-Phospho-hex-3-ulose ⇌ D-Fructose 6-phosphate | cytosol | 5.3.1.27 | WP_000339041.1 or (WP_001149592.1 or WI1_RS05365) | -
alpha,beta-Dihydroxyethyl-TPP:formaldehyde glycolaldehydetransferase | alpha,beta-Dihydroxyethyl-ThDP + formaldehyde ⇌ glycerone + H+ + Thiamine diphosphate | cytosol | - | WP_000006816.1 | -
D-Xylulose-5-phosphate:formaldehyde glycolaldehydetransferase | formaldehyde + D-xylulose 5-phosphate(2-) ⇌ glycerone + Glyceraldehyde 3-phosphate | cytosol | - | WP_000006816.1 | -
formaldehyde dehydrogenase | hydroxymethylglutathione + NAD+ ⇌ S-formylglutathionate(1-) + H+ + NADH | cytosol | 1.1.1, 1.1.1.284 | WI1_RS21085 or WP_000842109.1 | -
S-(hydroxymethyl)glutathione:NADP+ oxidoreductase | S-(hydroxymethyl)glutathione(1-) + NADP+ ⇌ S-formylglutathionate(1-) + H+ + NADPH | cytosol | 1.1.1.284 | WP_000842109.1 or WI1_RS21085 | -

Genes: WP_000339041.1, WP_001149592.1, WI1_RS05365, WP_000006816.1, WI1_RS21085, WP_000842109.1